Arginine and proline metabolism in an organism or community that the file does not name
Subsystem of SRR9219867.asm1 (Gibbons-Lab/2021_microbiome_course_data), a genome-scale metabolic model of an organism or community that the file does not name. It holds 58 reactions and 53 genes.
The model file names no subsystems; reactions are grouped by the subsystem or pathway that their identifiers have in BiGG, VMH, KEGG or MetaCyc, so a group may be only a fragment of its pathway.

reaction | equation | compartment | EC | gene rule | PMID
ACODA: Acetylornithine deacetylase | N2-Acetyl-L-ornithine + H2O => Acetate + Ornithine | cytosol | 3.5.1.14, 3.5.1.16 | k141_247_81 or k141_5_62 | -
OCBT: Ornithine carbamoyltransferase | Carbamoyl phosphate + Ornithine <=> L-Citrulline + H+ + Phosphate | cytosol | 2.1.3.3 | k141_207_15 | -
ARGSS: Argininosuccinate synthase | L-Aspartate + ATP + L-Citrulline => AMP + N(omega)-(L-Arginino)succinate + H+ + Diphosphate | cytosol | 6.3.4.5 | k141_5_65 or k141_63_50 | -
ARGSL: Argininosuccinate lyase | N(omega)-(L-Arginino)succinate <=> L-Arginine + Fumarate | cytosol | 4.3.2.1 | k141_5_65 or k141_63_50 | -
ARGDC: Arginine decarboxylase | L-Arginine + H+ => Agmatine + CO2 | cytosol | 4.1.1.19 | k141_19_14 or k141_44_83 | -
AGMT: Agmatinase | Agmatine + H2O => Putrescine + Urea | cytosol | 3.5.3.11 | k141_19_12 | -
PTRCTA: Putrescine Transaminase | 2-Oxoglutarate + Putrescine => 4-Aminobutanal + L-Glutamate | cytosol | 2.6.1.29, 2.6.1.82 | k141_43_6 or k141_79_5 | -
ABUTD: Aminobutyraldehyde dehydrogenase | 4-Aminobutanal + H2O + NAD+ => 4-Aminobutanoate + 2 H+ + NADH | cytosol | 1.2.1.-, 1.2.1.19, 1.2.1.3 | k141_215_13 or k141_247_51 or k141_4_33 | -
ABTA: 4-aminobutyrate transaminase | 4-Aminobutanoate + 2-Oxoglutarate => L-Glutamate + Succinic semialdehyde | cytosol | 2.6.1.19 | k141_247_53 or k141_79_5 or k141_88_56 | -
ACGS: N-acetylglutamate synthase | Acetyl-CoA + L-Glutamate => N-Acetyl-L-glutamate + CoA + H+ | cytosol | 2.3.1.1 | k141_273_56 or k141_89_4 | -
ACGK: Acetylglutamate kinase | N-Acetyl-L-glutamate + ATP => N-Acetyl-L-glutamyl 5-phosphate + ADP | cytosol | 2.7.2.8 | k141_5_64 | -
AGPR: N-acetyl-g-glutamyl-phosphate reductase | N-Acetyl-L-glutamate 5-semialdehyde + NADP+ + Phosphate <=> N-Acetyl-L-glutamyl 5-phosphate + H+ + NADPH | cytosol | 1.2.1.38 | k141_5_63 | -
ACOTA: Acetylornithine transaminase | N2-Acetyl-L-ornithine + 2-Oxoglutarate <=> N-Acetyl-L-glutamate 5-semialdehyde + L-Glutamate | cytosol | 2.6.1.11 | k141_187_22 or k141_247_53 or k141_43_6 or k141_79_5 or k141_88_56 | -
NACODA: N-acetylornithine deacetylase | N-Acetyl-L-glutamate 5-semialdehyde + H2O => Acetate + L-Glutamate 5-semialdehyde | cytosol | - | k141_5_62 | -
G5SADs: L-glutamate 5-semialdehyde dehydratase (spontaneous) | L-Glutamate 5-semialdehyde => 1-Pyrroline-5-carboxylate + H2O + H+ | cytosol | - | none (spontaneous) | -
P5CD: 1-pyrroline-5-carboxylate dehydrogenase | 1-Pyrroline-5-carboxylate + 2 H2O + NAD+ => L-Glutamate + H+ + NADH | cytosol | 1.2.1.88, 1.5.1.12 | k141_225_120 | -
GLU5K: Glutamate 5-kinase | ATP + L-Glutamate => ADP + L-Glutamate 5-phosphate | cytosol | 2.7.2.11 | k141_233_18 or k141_233_19 | -
G5SD: Glutamate-5-semialdehyde dehydrogenase | L-Glutamate 5-phosphate + H+ + NADPH => L-Glutamate 5-semialdehyde + NADP+ + Phosphate | cytosol | 1.2.1.41 | k141_233_18 | -
ORNTA: Ornithine transaminase | 2-Oxoglutarate + Ornithine <=> L-Glutamate 5-semialdehyde + L-Glutamate | cytosol | 2.6.1.13 | k141_187_22 or k141_43_6 or k141_88_56 | -
UNK3: 2-keto-4-methylthiobutyrate transamination | 2-keto-4-methylthiobutyrate + L-Glutamate => 2-Oxoglutarate + L-Methionine | cytosol | 2.6.1.5, 2.6.1.57 | k141_81_19 | -
EHGLAT: L erythro 4 Hydroxyglutamate2 oxoglutarate aminotransferase | 2-Oxoglutarate + L erythro 4 Hydroxyglutamate => 4 Hydroxy 2 oxoglutarate + L-Glutamate | cytosol | 2.6.1.23 | k141_14_20 or k141_197_27 or k141_234_75 or k141_4_28 or k141_81_19 or k141_91_103 | -
SOTA: Succinylornithine transaminase | 2-Oxoglutarate + N2-Succinyl-L-ornithine => L-Glutamate + N2-Succinyl-L-glutamate 5-semialdehyde | cytosol | 2.6.1.81 | k141_187_22 or k141_88_56 | -
SGSAD: Succinylglutamic semialdehyde dehydrogenase | H2O + NAD+ + N2-Succinyl-L-glutamate 5-semialdehyde => 2 H+ + NADH + N2-Succinyl-L-glutamate | cytosol | 1.2.1.71 | k141_88_54 | -
SGDS: Succinylglutamate desuccinylase | H2O + N2-Succinyl-L-glutamate => L-Glutamate + Succinate | cytosol | 3.5.1.96 | k141_88_52 | -
G5SD2: Glutamate 5 semialdehyde dehydrogenase | L-Glutamate 5-phosphate + H+ + NADH => L-Glutamate 5-semialdehyde + NAD+ + Phosphate | cytosol | 1.2.1.41 | k141_233_18 | -
P5CR: Pyrroline-5-carboxylate reductase | 1-Pyrroline-5-carboxylate + 2 H+ + NADPH => NADP+ + L-Proline | cytosol | 1.5.1.2 | k141_222_38 | -
PROD2: Proline dehydrogenase | FAD + L-Proline => 1-Pyrroline-5-carboxylate + FADH2 + H+ | cytosol | 1.5.-.-, 1.5.99.8 | k141_225_120 | -
P5CRx: Pyrroline-5-carboxylate reductase(nadh) | 1-Pyrroline-5-carboxylate + 2 H+ + NADH => NAD+ + L-Proline | cytosol | 1.5.1.2, 1.5.99.8 | k141_222_38 | -
PROD3: Proline dehydrogenase (q8) | L-Proline + Ubiquinone-8 => 1-Pyrroline-5-carboxylate + H+ + Ubiquinol-8 | cytosol | - | k141_225_120 | -
PROR | L-Proline <=> D-Proline + H+ | cytosol | - | - | -
SSALx: Succinate-semialdehyde dehydrogenase (NAD) | H2O + NAD+ + Succinic semialdehyde => 2 H+ + NADH + Succinate | cytosol | 1.2.1.16, 1.2.1.24 | k141_116_14 or k141_272_16 or k141_78_27 or k141_79_4 | -
SSALy: Succinate-semialdehyde dehydrogenase (NADP) | H2O + NADP+ + Succinic semialdehyde => 2 H+ + NADPH + Succinate | cytosol | 1.2.1.16, 1.2.1.79 | k141_116_14 or k141_272_16 or k141_79_4 or k141_99_12 | -
SPMS: Spermidine synthase | S-Adenosylmethioninamine + Putrescine => 5-Methylthioadenosine + H+ + Spermidine | cytosol | 2.5.1.16 | k141_256_16 | -
MTAN: Methylthioadenosine nucleosidase | 5-Methylthioadenosine + H2O => 5-Methylthio-D-ribose + Adenine | cytosol | 3.2.2.16, 3.2.2.9 | k141_30_26 | -
MTRK: 5-methylthioribose kinase | 5-Methylthio-D-ribose + ATP => 5-Methylthio-5-deoxy-D-ribose 1-phosphate + ADP + H+ | cytosol | 2.7.1.100 | - | -
MTRI: 5-methylthioribose-1-phosphate isomerase | 5-Methylthio-5-deoxy-D-ribose 1-phosphate <=> 5-Methylthio-5-deoxy-D-ribulose 1-phosphate | cytosol | 5.3.1.23 | - | -
MDRPD: 5-Methylthio-5-deoxy-D-ribulose 1-phosphate dehydratase | 5-Methylthio-5-deoxy-D-ribulose 1-phosphate => 2,3-diketo-5-methylthio-1-phosphopentane + H2O | cytosol | 4.2.1.109 | - | -
GSPMDS: Glutathionylspermidine synthetase | ATP + Reduced glutathione + Spermidine => ADP + Glutathionylspermidine + H+ + Phosphate | cytosol | 6.3.1.8, 6.3.1.9 | k141_123_3 | -
GSPMDA: Glutathionylspermidine amidase | Glutathionylspermidine + H2O => Reduced glutathione + Spermidine | cytosol | 3.5.1.-, 3.5.1.78 | k141_123_3 | -
ARGR: Arginine racemase | L-Arginine <=> D-Arginine | cytosol | - | k141_81_20 | -
AST: Arginine succinyltransferase | L-Arginine + Succinyl-CoA => CoA + H+ + N2-Succinyl-L-arginine | cytosol | 2.3.1.109 | k141_88_55 | -
SADH: Succinylarginine dihydrolase | 2 H2O + 2 H+ + N2-Succinyl-L-arginine => CO2 + 2 Ammonium + N2-Succinyl-L-ornithine | cytosol | 3.5.3.23 | k141_88_53 | -
OCBT2i: Ornithine carbamoyltransferase  catabolic | L-Citrulline + H+ + Phosphate => Carbamoyl phosphate + Ornithine | cytosol | - | k141_207_15 | -
ORNDC: Ornithine Decarboxylase | H+ + Ornithine => CO2 + Putrescine | cytosol | 4.1.1.17 | k141_19_41 or k141_262_45 | -
ADMDC: Adenosylmethionine decarboxylase | S-Adenosyl-L-methionine + H+ => S-Adenosylmethioninamine + CO2 | cytosol | 4.1.1.50 | k141_256_17 | -
AMPTASEPG: Aminopeptidase (pro-gly) | H2O + L-Prolinylglycine => Glycine + L-Proline | cytosol | - | k141_14_24 or k141_207_9 or k141_233_24 or k141_276_2 | -
ARGDCpp: Arginine decarboxylase | L-Arginine + H+ => Agmatine + CO2 | periplasm | 4.1.1.19 | k141_19_14 | -
CBPS: Carbamoyl-phosphate synthase (glutamine-hydrolysing) | 2 ATP + L-Glutamine + H2O + Bicarbonate => 2 ADP + Carbamoyl phosphate + L-Glutamate + 2 H+ + Phosphate | cytosol | 6.3.5.5 | k141_204_6 or k141_282_78 or k141_282_79 or (k141_282_78 and k141_282_79) | -
OARGDC: Oxoarginine decarboxylase | 2-Oxoarginine + H+ => CO2 + 4-Guanidinobutanal | cytosol | 4.1.1.75 | - | -
GDBTALDH: 4 Guanidinobutanoate | 4-Guanidinobutanal + H2O + NAD+ => 4 Guanidinobutanoate + 2 H+ + NADH | cytosol | 1.2.1.54 | k141_247_51 | -
GUDBUTNAH: 4-Guanidinobutanoate amidinohydrolase | 4 Guanidinobutanoate + H2O => 4-Aminobutanoate + Urea | cytosol | 3.5.3.7 | k141_19_12 | -
HPROa: L hydroxyproline reductase  NAD | L 1 Pyrroline 3 hydroxy 5 carboxylate + 2 H+ + NADH => Trans 4 Hydroxy L proline + NAD+ | cytosol | 1.5.1.12, 1.5.1.2 | k141_222_38 | -
HPROb: L hydroxyproline reductase  NADP | L 1 Pyrroline 3 hydroxy 5 carboxylate + 2 H+ + NADPH <=> Trans 4 Hydroxy L proline + NADP+ | cytosol | 1.5.1.12, 1.5.1.2 | k141_222_38 | -
HPROx: Trans-4-Hydroxy-L-proline:NAD+ 5-oxidoreductase Arginine and proline metabolism EC:1.5.1.2 | Trans 4 Hydroxy L proline + NAD+ <=> L 1 Pyrroline 3 hydroxy 5 carboxylate + 2 H+ + NADH | cytosol | 1.5.1.12, 1.5.1.2 | k141_225_120 | -
PHCD: L-1-pyrroline-3-hydroxy-5-carboxylate dehydrogenase | L 1 Pyrroline 3 hydroxy 5 carboxylate + 2 H2O + NAD+ => L erythro 4 Hydroxyglutamate + H+ + NADH | cytosol | 1.2.1.88, 1.5.1.12 | k141_225_120 | -
PY5CCR | L 1 Pyrroline 3 hydroxy 5 carboxylate + NADH + 2 H+ => Trans 4 Hydroxy L proline + NAD+ | cytosol | - | k141_222_38 | -
PY5CCR2 | L 1 Pyrroline 3 hydroxy 5 carboxylate + NADPH + 2 H+ => Trans 4 Hydroxy L proline + NADP+ | cytosol | - | k141_222_38 | -
PY5CDHE | L 1 Pyrroline 3 hydroxy 5 carboxylate + 2 H2O + NADP+ => L erythro 4 Hydroxyglutamate + H+ + NADPH | cytosol | - | k141_225_120 | -